Organism: Mus musculus
Category: Metabolic
Propagated by homology from PW025520

## Summary
A triglyceride (TG, triacylglycerol, TAG, or triacylglyceride) is an ester derived from glycerol and three fatty acids. Triglycerides are the main constituents of body fat in humans and other animals, as well as vegetable fat. They are also present in the blood to enable the bidirectional transference of adipose fat and blood glucose from the liver, and are a major component of human skin oils. (Wikipedia) De novo biosynthesis of triglycerides is also known as the phosphatidic acid pathway, and it is mainly associated with the liver and adipose tissue. All membrane-localized enzymes are coloured dark green in the image. First, dihydroxyacetone phosphate (or glycerone phosphate) from glycolysis is used by the cytosolic enzyme glycerol-3-phosphate dehydrogenase [NAD(+)] to synthesize sn-glycerol 3-phosphate. Second, the mitochondrial outer membrane enzyme glycerol-3-phosphate acyltransferase esterifies an acyl-group to the sn-1 position of sn-glycerol 3-phosphate to form 1-acyl-sn-glycerol 3-phosphate (lysophosphatidic acid or LPA). The next three steps are localized to the endoplasmic reticulum membrane. The enzyme 1-acyl-sn-glycerol-3-phosphate acyltransferase converts LPA into phosphatidic acid (1,2-diacyl-sn-glycerol 3-phosphate) by esterifying an acyl-group to the sn-2 position of the glycerol backbone. Next, magnesium-dependent phosphatidate phosphatase catalyzes the conversion of phosphatidic acid into diacylglycerol. Last, the enzyme diacylglycerol O-acyltransferase synthesizes triacylglycerol from diacylglycerol and a fatty acyl-CoA.

## Reactions among these elements
1. Dihydroxyacetone phosphate + NADH => Glycerol 3-phosphate + NAD; catalysed by Glycerol-3-phosphate dehydrogenase [NAD(+)], cytoplasmic (Gpd1)
2. γ-Linolenoyl-CoA + Glycerol 3-phosphate => Coenzyme A + LysoPA(18:3(6Z,9Z,12Z)/0:0); catalysed by Glycerol-3-phosphate acyltransferase (Gpam)
3. LysoPA(18:3(6Z,9Z,12Z)/0:0) + Osbondoyl-CoA => Coenzyme A + PA(18:3(6Z,9Z,12Z)/22:5(4Z,7Z,10Z,13Z,16Z)); catalysed by 1-Acyl-sn-glycerol-3-phosphate acyltransferase (Agpat2)
4. PA(18:3(6Z,9Z,12Z)/22:5(4Z,7Z,10Z,13Z,16Z)) + Water => DG(18:3(6Z,9Z,12Z)/22:5(4Z,7Z,10Z,13Z,16Z)/0:0) + Phosphate; catalysed by Phosphatidate phosphatase (Lpin1)
5. DG(18:3(6Z,9Z,12Z)/22:5(4Z,7Z,10Z,13Z,16Z)/0:0) + Arachidonyl-CoA => TG(18:3(6Z,9Z,12Z)/22:5(4Z,7Z,10Z,13Z,16Z)/20:4(5Z,8Z,11Z,14Z)) + Coenzyme A; catalysed by Diacylglycerol O-acyltransferase

## Proteins
Glycerol-3-phosphate dehydrogenase [NAD(+)], cytoplasmic (Gpd1, P13707); Glycerol-3-phosphate dehydrogenase [NAD(+)], cytoplasmic (Gpd1, Q5DTS5); Glycerol-3-phosphate acyltransferase; 1-acyl-sn-glycerol-3-phosphate acyltransferase

## Genes in the diagram
Gpam, Agpat1, Lpin1, Dgat1

## Metabolites
Arachidonyl-CoA; Coenzyme A; DG(18:3(6Z,9Z,12Z)/22:5(4Z,7Z,10Z,13Z,16Z)/0:0); Dihydroxyacetone phosphate; Glycerol 3-phosphate; Hydrogen Ion; LysoPA(18:3(6Z,9Z,12Z)/0:0); NAD; NADH; Osbondoyl-CoA; PA(18:3(6Z,9Z,12Z)/22:5(4Z,7Z,10Z,13Z,16Z)); Phosphate; TG(18:3(6Z,9Z,12Z)/22:5(4Z,7Z,10Z,13Z,16Z)/20:4(5Z,8Z,11Z,14Z)); Water; γ-Linolenoyl-CoA

Pathway: De Novo Triacylglycerol Biosynthesis TG(18:3(6Z,9Z,12Z)/22:5(4Z,7Z,10Z,13Z,16Z)/20:4(5Z,8Z,11Z,14Z)) (PW139483)